# Biosynthesis of secondary metabolites - Streptomyces luomodiensis (part 2 of 3)
KEGG pathway sluo01110
Organism: Streptomyces luomodiensis (Prokaryotes > Bacteria > Actinomycetota > Streptomyces)
Genes are placed on KEGG's reference pathway by orthology. The organism may not use every step.

## Grixazone biosynthesis, aspartate 4-semialdehyde => grixazone B (module M00905, partly present)
2) 2-Amino-4,5-dihydroxy-6-oxo-7-(phosphooxy)heptanoate <=> 3-Amino-4-hydroxybenzoate. 2-Amino-4,5-dihydroxy-6-oxo-7-(phosphooxy)heptanoate <=> 3-Amino-4-hydroxybenzoate + Orthophosphate + 2 H2O (R10469, EC 4.1.99.20). Catalysed by 3-amino-4-hydroxybenzoic acid synthase: PS467_03245.
3) 3-Amino-4-hydroxybenzoate <=> Grixazone B. Reaction R10720. No gene is listed for this step.

## Zeaxanthin biosynthesis, lycopene => beta-carotene => zeaxanthin (module M01045, partly present)
1) Lycopene <=> gamma-Carotene (R05341, EC 5.5.1.19). Catalysed by lycopene beta-cyclase: PS467_02410.
2) gamma-Carotene <=> beta-Carotene (R03824, EC 5.5.1.19). Catalysed by lycopene beta-cyclase: PS467_02410.
3) beta-Carotene <=> beta-Cryptoxanthin. Reaction R07558. No gene is listed for this step.
4) beta-Cryptoxanthin <=> Zeaxanthin. Reaction R07559. No gene is listed for this step.

## Further reactions
- 7,9,12-Octaketide intermediate 3 <=> Octaketide bicyclic intermediate. 7,9,12-Octaketide intermediate 3 <=> Octaketide bicyclic intermediate + H2O (R09305, EC 4.-.-.-). Catalysed by cyclase: PS467_03515.
- OPC8-CoA <=> trans-2-Enoyl-OPC8-CoA. OPC8-CoA + FAD <=> trans-2-Enoyl-OPC8-CoA + FADH2 (R07888, EC 1.3.3.6). Catalysed by acyl-CoA oxidase: PS467_07745.
- 3-Oxo-OPC8-CoA <=> OPC6-CoA. OPC6-CoA + Acetyl-CoA <=> CoA + 3-Oxo-OPC8-CoA (R07891, EC 2.3.1.16). Catalysed by acetyl-CoA acyltransferase: PS467_08140, PS467_08620, PS467_13320, PS467_30780.
- OPC6-CoA <=> trans-2-Enoyl-OPC6-CoA. OPC6-CoA + FAD <=> trans-2-Enoyl-OPC6-CoA + FADH2 (R07892, EC 1.3.3.6). Catalysed by acyl-CoA oxidase: PS467_07745.
- 3-Oxo-OPC6-CoA <=> OPC4-CoA. OPC4-CoA + Acetyl-CoA <=> CoA + 3-Oxo-OPC6-CoA (R07895, EC 2.3.1.16). Catalysed by acetyl-CoA acyltransferase: PS467_08140, PS467_08620, PS467_13320, PS467_30780.
- OPC4-CoA <=> trans-2-Enoyl-OPC4-CoA. OPC4-CoA + FAD <=> trans-2-Enoyl-OPC4-CoA + FADH2 (R07896, EC 1.3.3.6). Catalysed by acyl-CoA oxidase: PS467_07745.
- 3-Oxo-OPC4-CoA <=> (+)-7-Isojasmonic acid CoA. (+)-7-Isojasmonic acid CoA + Acetyl-CoA <=> CoA + 3-Oxo-OPC4-CoA (R07899, EC 2.3.1.16). Catalysed by acetyl-CoA acyltransferase: PS467_08140, PS467_08620, PS467_13320, PS467_30780.
- Acetyl-CoA <=> Acetoacetyl-CoA. 2 Acetyl-CoA <=> CoA + Acetoacetyl-CoA (R00238, EC 2.3.1.16, 2.3.1.9). Catalysed by acetyl-CoA C-acetyltransferase: PS467_06810, PS467_17635, PS467_28190, PS467_32855, PS467_36020; acetyl-CoA acyltransferase: PS467_08140, PS467_08620, PS467_13320, PS467_30780.
- trans-Anhydromevalonate 5-phosphate <=> Isopentenyl phosphate. trans-Anhydromevalonate 5-phosphate <=> Isopentenyl phosphate + CO2 (R12895, EC 4.1.1.126). Catalysed by flavin prenyltransferase: PS467_02275, PS467_02285, PS467_23385, PS467_32345, PS467_37455.
- Chorismate <=> 2-Amino-2-deoxyisochorismate. 2-Amino-2-deoxyisochorismate + L-Glutamate <=> Chorismate + L-Glutamine (R08956, EC 2.6.1.86). Catalysed by 2-amino-4-deoxychorismate synthase: PS467_12335.
- (1R,6R)-6-Hydroxy-2-succinylcyclohexa-2,4-diene-1-carboxylate <=> 2-Succinylbenzoate. 2-Succinylbenzoate + H2O <=> (1R,6R)-6-Hydroxy-2-succinylcyclohexa-2,4-diene-1-carboxylate (R04031, EC 4.2.1.113). Catalysed by o-succinylbenzoate synthase: menC (PS467_00890).
- 2-Succinylbenzoyl-CoA <=> 1,4-Dihydroxy-2-naphthoyl-CoA. 2-Succinylbenzoyl-CoA <=> 1,4-Dihydroxy-2-naphthoyl-CoA + H2O (R07263, EC 4.1.3.36). Catalysed by naphthoate synthase: PS467_35975.
- 2-Phosphoglycolate <=> Glycolate. 2-Phosphoglycolate + H2O <=> Glycolate + Orthophosphate (R01334, EC 3.1.3.18). Catalysed by phosphoglycolate phosphatase: PS467_18890.
- Glycolate + Oxygen <=> Glyoxylate + Hydrogen peroxide (R00475, EC 1.1.3.15). Catalysed by glycolate dehydrogenase FAD-linked subunit: PS467_16795, PS467_35370, PS467_39875.
- Hydrogen peroxide <=> Oxygen. 2 Hydrogen peroxide <=> Oxygen + 2 H2O (R00009, EC 1.11.1.6). Catalysed by catalase: PS467_27120, PS467_31780.
- Glyoxylate + L-Glutamate <=> 2-Oxoglutarate + Glycine. Glycine + 2-Oxoglutarate <=> Glyoxylate + L-Glutamate (R00372, EC 2.6.1.-). Catalysed by 2-aminoadipate transaminase: PS467_24735.
- Glycine <=> L-Serine. 5,10-Methylenetetrahydrofolate + Glycine + H2O <=> Tetrahydrofolate + L-Serine (R00945, EC 2.1.2.1). Catalysed by glycine hydroxymethyltransferase: PS467_18350, PS467_28030, PS467_28710.
- Hydroxypyruvate <=> D-Glycerate. D-Glycerate + NAD+ <=> Hydroxypyruvate + NADH + H+ (R01388, EC 1.1.1.81). Catalysed by glyoxylate/hydroxypyruvate/2-ketogluconate reductase: PS467_40020.
- Hydroxypyruvate <=> D-Glycerate. D-Glycerate + NADP+ <=> Hydroxypyruvate + NADPH + H+ (R01392, EC 1.1.1.79, 1.1.1.81). Catalysed by glyoxylate/hydroxypyruvate/2-ketogluconate reductase: PS467_40020.
- Glycine <=> Ammonia. Glycine + Tetrahydrofolate + NAD+ <=> 5,10-Methylenetetrahydrofolate + Ammonia + CO2 + NADH + H+ (R01221, EC 1.4.1.27). Catalysed by glycine cleavage system P protein (glycine dehydrogenase): gcvP (PS467_06490); dihydrolipoyl dehydrogenase: lpdA (PS467_03520), lpdA (PS467_12585); glycine cleavage system T protein (aminomethyltransferase): gcvT (PS467_28720); glycine cleavage system H protein: gcvH (PS467_28715).
- Demethylmenaquinol <=> Menaquinol. Demethylmenaquinol + S-Adenosyl-L-methionine <=> Menaquinol + S-Adenosyl-L-homocysteine (R09736, EC 2.1.1.163). Catalysed by demethylmenaquinone methyltransferase / 2-methoxy-6-polyprenyl-1,4-benzoquinol methylase: PS467_08095, PS467_23470.
- Pretetramid <=> 6-Methylpretetramide. S-Adenosyl-L-methionine + Pretetramid <=> S-Adenosyl-L-homocysteine + 6-Methylpretetramide (R09189, EC 2.1.1.-). Catalysed by C-methyltransferase: PS467_31830.
- 6-Methylpretetramide <=> 4-Hydroxy-6-methylpretetramide. 6-Methylpretetramide + NADPH + Oxygen + H+ <=> 4-Hydroxy-6-methylpretetramide + NADP+ + H2O (R05463, EC 1.14.13.232). Catalysed by 6-methylpretetramide 4-monooxygenase: PS467_16170.
- D-Fructose 6-phosphate <=> D-Mannose 6-phosphate. D-Mannose 6-phosphate <=> D-Fructose 6-phosphate (R00772, EC 5.3.1.8). Catalysed by mannose-6-phosphate isomerase: manA (PS467_17370).
- D-Mannose 6-phosphate <=> D-Mannose 1-phosphate (R01818, EC 5.4.2.8). Catalysed by phosphomannomutase: PS467_17385, PS467_17915; mannose-1-phosphate guanylyltransferase / phosphomannomutase: PS467_06540.
- D-Mannose 1-phosphate <=> GDP-mannose. GTP + D-Mannose 1-phosphate <=> Diphosphate + GDP-mannose (R00885, EC 2.7.7.13). Catalysed by mannose-1-phosphate guanylyltransferase: PS467_17440; mannose-1-phosphate guanylyltransferase / phosphomannomutase: PS467_06540.
- L-Galactose <=> L-Galactono-1,4-lactone. L-Galactose + NAD+ <=> L-Galactono-1,4-lactone + NADH + H+ (R07675, EC 1.1.1.122). Catalysed by D-threo-aldose 1-dehydrogenase: PS467_09880.
- Isopenicillin N <=> Penicillin N (R04147, EC 5.1.1.17). Catalysed by isopenicillin-N epimerase: PS467_14415.
- Anthraniloyl-CoA <=> 2-Methylquinolin-4-ol. Anthraniloyl-CoA + 2 Malonyl-CoA <=> 2-Methylquinolin-4-ol + 3 CO2 + 3 CoA (R12049, EC 2.3.1.-). Catalysed by acyl carrier protein: PS467_03235, PS467_07885, PS467_13805, PS467_16335, PS467_16400, PS467_19215, PS467_38210.
- Indoleglycerol phosphate <=> Indole. Indoleglycerol phosphate <=> Indole + D-Glyceraldehyde 3-phosphate (R02340, EC 4.2.1.20). Catalysed by tryptophan synthase alpha chain: trpA; tryptophan synthase beta chain: trpB.
- L-Methionine <=> S-Adenosyl-L-methionine. Orthophosphate + Diphosphate + S-Adenosyl-L-methionine <=> ATP + L-Methionine + H2O (R00177, EC 2.5.1.6). Catalysed by S-adenosylmethionine synthetase: metK (PS467_33965).
- L-4-Hydroxyphenylglycine + L-Arginine + L-Serine <=> Nocardicin G. 5 ATP + 3 L-4-Hydroxyphenylglycine + L-Arginine + L-Serine + H2O <=> 5 AMP + 5 Diphosphate + Nocardicin G + L-4-Hydroxyphenylglycyl-L-arginine (R10880). Catalysed by MbtH protein: PS467_01825, PS467_19220, PS467_24875, PS467_34890, PS467_36775, PS467_38975.
- O-Phospho-L-serine <=> N-[(2S)-2-Amino-2-carboxyethyl]-L-glutamate. O-Phospho-L-serine + L-Glutamate <=> N-[(2S)-2-Amino-2-carboxyethyl]-L-glutamate + Orthophosphate (R11705, EC 2.5.1.140). Catalysed by N-(2-amino-2-carboxyethyl)-L-glutamate synthase: sbnA (PS467_19145).
- L-Tryptophan <=> Tryptamine. L-Tryptophan <=> Tryptamine + CO2 (R00685, EC 4.1.1.105, 4.1.1.28). Catalysed by aromatic-L-amino-acid/L-tryptophan decarboxylase: PS467_34240.
- Reduced FMN + NAD+ <=> FMN + NADH + H+ (R05705, EC 1.5.1.-). Catalysed by flavin reductase ActVB: PS467_32370, PS467_32405.
- 2-Hydroxy-5-methyl-1-naphthoate <=> 2,7-Dihydroxy-5-methyl-1-naphthoate. 2-Hydroxy-5-methyl-1-naphthoate + 2 Reduced ferredoxin + 2 H+ + Oxygen <=> 2,7-Dihydroxy-5-methyl-1-naphthoate + 2 Oxidized ferredoxin + H2O (R10796, EC 1.14.15.31). Catalysed by 2-hydroxy-5-methyl-1-naphthoate 7-hydroxylase: PS467_14260, PS467_32615.
- (S)-beta-Tyrosyl-[pcp] <=> (S)-3-Chloro-beta-tyrosyl-[pcp]. (S)-beta-Tyrosyl-[pcp] + FADH2 + Cl- + Oxygen + H+ <=> (S)-3-Chloro-beta-tyrosyl-[pcp] + FAD + 2 H2O (R11368, EC 1.14.19.-). Catalysed by FAD-dependent halogenase: PS467_34870.
- dTDP-glucose <=> dTDP-4-oxo-6-deoxy-D-glucose. dTDP-glucose <=> dTDP-4-oxo-6-deoxy-D-glucose + H2O (R06513, EC 4.2.1.46). Catalysed by dTDP-glucose 4,6-dehydratase: PS467_06195, rfbB (PS467_39385).
- L-Lysine <=> N6-Hydroxy-L-lysine. L-Lysine + Oxygen + NADPH + H+ <=> N6-Hydroxy-L-lysine + NADP+ + H2O (R00448, EC 1.14.13.59). Catalysed by lysine N6-hydroxylase: PS467_24930.
- delta-Carotene <=> alpha-Carotene (R06962, EC 5.5.1.19). Catalysed by lycopene beta-cyclase: PS467_02410.
- (R)-2-Aza-beta-tyrosyl-[pcp] <=> (R)-2-Aza-3-chloro-beta-tyrosyl-[pcp]. (R)-2-Aza-beta-tyrosyl-[pcp] + FADH2 + Cl- + Oxygen + H+ <=> (R)-2-Aza-3-chloro-beta-tyrosyl-[pcp] + FAD + 2 H2O (R11393, EC 1.14.19.-). Catalysed by FAD-dependent halogenase: PS467_34870.
- Fe-coproporphyrin III <=> Heme. Fe-coproporphyrin III + 2 Hydrogen peroxide <=> Heme + 2 CO2 + 4 H2O (R11522, EC 1.3.98.5). Catalysed by hydrogen peroxide-dependent heme synthase: PS467_30835.
- L-Arogenate <=> L-Phenylalanine. L-Arogenate <=> L-Phenylalanine + H2O + CO2 (R00691, EC 4.2.1.51, 4.2.1.91). Catalysed by cyclohexadienyl dehydratase: PS467_31400; prephenate dehydratase: pheA.
- O-Acetyl-L-serine + Hydrogen sulfide <=> L-Cysteine. O-Acetyl-L-serine + Hydrogen sulfide <=> L-Cysteine + Acetate (R00897, EC 2.5.1.47). Catalysed by cysteine synthase: PS467_07070, PS467_15160.
- 3-Dehydroshikimate <=> 3,4-Dihydroxybenzoate. 3-Dehydroshikimate <=> 3,4-Dihydroxybenzoate + H2O (R01627, EC 4.2.1.118). Catalysed by 3-dehydroshikimate dehydratase: PS467_26395.
- Cadaverine => N-Hydroxycadaverine. Cadaverine + FADH2 + Oxygen <=> N-Hydroxycadaverine + FAD + H2O (R13598, EC 1.14.13.-). Catalysed by putrescine/cadaverine/1,3-diaminopropane N-hydroxylase: PS467_11820, PS467_25195.
- trans,trans-Farnesyl diphosphate <=> di-trans,poly-cis-Undecaprenyl diphosphate. trans,trans-Farnesyl diphosphate + 8 Isopentenyl diphosphate <=> di-trans,poly-cis-Undecaprenyl diphosphate + 8 Diphosphate (R06447, EC 2.5.1.31). Catalysed by undecaprenyl diphosphate synthase: uppS (PS467_05400), PS467_14555.
- trans,trans-Farnesyl diphosphate <=> (1E,4S,5E,7R)-Germacra-1(10),5-dien-11-ol. trans,trans-Farnesyl diphosphate + H2O <=> (1E,4S,5E,7R)-Germacra-1(10),5-dien-11-ol + Diphosphate (R07647, EC 4.2.3.22). Catalysed by germacradienol/geosmin synthase: PS467_20490.
- (1E,4S,5E,7R)-Germacra-1(10),5-dien-11-ol <=> Geosmin. (1E,4S,5E,7R)-Germacra-1(10),5-dien-11-ol + H2O <=> Geosmin + Acetone (R09487, EC 4.1.99.16). Catalysed by germacradienol/geosmin synthase: PS467_20490.
- Acyl-carrier protein + Malonyl-CoA <=> Malonyl-[acyl-carrier protein]. Malonyl-CoA + Acyl-carrier protein <=> CoA + Malonyl-[acyl-carrier protein] (R01626, EC 2.3.1.39). Catalysed by [acyl-carrier-protein] S-malonyltransferase: PS467_13795, PS467_15465, PS467_16340.
- Ultra-long-chain mono-unsaturated trans-2-enoyl-[acyl-carrier protein] <=> Ultra-long-chain mono-unsaturated acyl-[acyl-carrier protein]. Ultra-long-chain mono-unsaturated acyl-[acyl-carrier protein] + NAD+ <=> Ultra-long-chain mono-unsaturated trans-2-enoyl-[acyl-carrier protein] + NADH + H+ (R13269, EC 1.3.1.118). Catalysed by meromycolic acid enoyl-[acyl-carrier protein] reductase: PS467_07895, fabI (PS467_10845).
- Ultra-long-chain di-unsaturated trans-2-enoyl-[acyl-carrier protein] <=> Ultra-long-chain di-unsaturated acyl-[acyl-carrier protein]. Ultra-long-chain di-unsaturated acyl-[acyl-carrier protein] + NAD+ <=> Ultra-long-chain di-unsaturated trans-2-enoyl-[acyl-carrier protein] + NADH + H+ (R13273, EC 1.3.1.118). Catalysed by meromycolic acid enoyl-[acyl-carrier protein] reductase: PS467_07895, fabI.
- Malonyl-CoA <=> 3,5-Dihydroxyphenylacetyl-CoA. 4 Malonyl-CoA <=> 3,5-Dihydroxyphenylacetyl-CoA + 3 CoA + 4 CO2 + H2O (R06625, EC 2.3.1.246). Catalysed by 3,5-dihydroxyphenylacetyl-CoA synthase: PS467_34855, PS467_39715; isomerase DpgB: PS467_34860, PS467_39710.
- 3,5-Dihydroxyphenylacetyl-CoA <=> 3,5-Dihydroxyphenylglyoxylate. 3,5-Dihydroxyphenylacetyl-CoA + Oxygen <=> 3,5-Dihydroxyphenylglyoxylate + CoA (R06624, EC 1.13.11.80). Catalysed by (3,5-dihydroxyphenyl)acetyl-CoA 1,2-dioxygenase: PS467_34865, PS467_39705.
- Acetyl-CoA <=> Malonyl-CoA. ATP + Acetyl-CoA + HCO3- <=> ADP + Orthophosphate + Malonyl-CoA (R00742, EC 6.4.1.2). Catalysed by acetyl-CoA/propionyl-CoA/long-chain acyl-CoA carboxylase, biotin carboxylase, biotin carboxyl carrier protein: PS467_16305, PS467_17880.
- (2R,3R,5R)-2-(S-Pantetheinyl)-carbapenam-3-carboxylate <=> (2R,3R,5S,6R)-6-(Methyl)-2-(S-pantetheinyl)-carbapenam-3-carboxylate. (2R,3R,5R)-2-(S-Pantetheinyl)-carbapenam-3-carboxylate + 2 S-Adenosyl-L-methionine + Reduced acceptor <=> (2R,3R,5S,6R)-6-(Methyl)-2-(S-pantetheinyl)-carbapenam-3-carboxylate + S-Adenosyl-L-homocysteine + 5'-Deoxyadenosine + L-Methionine + Acceptor (R13357, EC 2.1.1.394). Catalysed by 2-(S-pantetheinyl)-carbapenam-3-carboxylate methyltransferase: PS467_07560.
- (2R,3R,5S,6R)-6-(Methyl)-2-(S-pantetheinyl)-carbapenam-3-carboxylate <=> (2R,3R,5S,6R)-6-(Ethyl)-2-(S-pantetheinyl)-carbapenam-3-carboxylate. (2R,3R,5S,6R)-6-(Methyl)-2-(S-pantetheinyl)-carbapenam-3-carboxylate + 2 S-Adenosyl-L-methionine + Reduced acceptor <=> (2R,3R,5S,6R)-6-(Ethyl)-2-(S-pantetheinyl)-carbapenam-3-carboxylate + S-Adenosyl-L-homocysteine + 5'-Deoxyadenosine + L-Methionine + Acceptor (R13358, EC 2.1.1.394). Catalysed by 2-(S-pantetheinyl)-carbapenam-3-carboxylate methyltransferase: PS467_07560.
- Acetaldehyde <=> Acetate. Acetaldehyde + NAD+ + H2O <=> Acetate + NADH + H+ (R00710, EC 1.2.1.3). Catalysed by aldehyde dehydrogenase (NAD+): PS467_00250, PS467_13265, PS467_17930, PS467_19835, PS467_36000, PS467_38525, PS467_39895.
- Acetate <=> Acetyl-CoA. ATP + Acetate + CoA <=> AMP + Diphosphate + Acetyl-CoA (R00235, EC 6.2.1.1). Catalysed by acetyl-CoA synthetase: PS467_03835, PS467_14055, acs (PS467_20125), PS467_31260, acsA (PS467_38190).
- Propanoyl-CoA + Acetyl-CoA <=> 2-Methylacetoacetyl-CoA. Propanoyl-CoA + Acetyl-CoA <=> CoA + 2-Methylacetoacetyl-CoA (R00927, EC 2.3.1.16). Catalysed by acetyl-CoA acyltransferase: PS467_08140, PS467_08620, PS467_13320, PS467_30780.
- cis-beta-D-Glucosyl-2-hydroxycinnamate <=> cis-2-Hydroxycinnamate. cis-beta-D-Glucosyl-2-hydroxycinnamate + H2O <=> cis-2-Hydroxycinnamate + D-Glucose (R04998, EC 3.2.1.21). Catalysed by beta-glucosidase: PS467_02105, bglX (PS467_04225), PS467_13830, PS467_29590, PS467_40525; beta-glucosidase: PS467_08040, PS467_16070.
- Acetaldehyde <=> Acetate. Acetaldehyde + NADP+ + H2O <=> Acetate + NADPH + H+ (R00711, EC 1.2.1.-). Catalysed by aldehyde dehydrogenase: PS467_34525.
- Malonyl-CoA <=> Dodecanoyl-[acyl-carrier protein]. Malonyl-CoA + Acetyl-CoA <=> Dodecanoyl-[acyl-carrier protein] (R11671). Catalysed by 3-oxoacyl-[acyl-carrier protein] reductase: PS467_02895, fabG (PS467_06365), fabG (PS467_07880), fabG (PS467_08625), PS467_08640, PS467_10040, fabG (PS467_10850), PS467_11050, PS467_16160, fabG (PS467_16320), fabG (PS467_19170), PS467_25285, PS467_36035, PS467_36040, PS467_39190, PS467_40375, PS467_40500, PS467_41205, PS467_41490; [acyl-carrier-protein] S-malonyltransferase: PS467_13795, PS467_15465, PS467_16340.
- L-Aspartate <=> Oxaloacetate. L-Aspartate + 2-Oxoglutarate <=> Oxaloacetate + L-Glutamate (R00355, EC 2.6.1.1). Catalysed by aspartate aminotransferase: PS467_23775, PS467_39320, PS467_39950.
- Phosphoenolpyruvate + Glycerone <=> Pyruvate + Glycerone phosphate (R01012, EC 2.7.1.121). Catalysed by phosphoenolpyruvate---glycerone phosphotransferase subunit DhaK: PS467_06430, dhaK (PS467_06905), PS467_37240.
- Glycerone phosphate <=> sn-Glycerol 1-phosphate. sn-Glycerol 1-phosphate + NAD+ <=> Glycerone phosphate + NADH + H+ (R05679, EC 1.1.1.261). Catalysed by glycerol-1-phosphate dehydrogenase [NAD(P)+]: PS467_32950.
- Glycerone phosphate <=> sn-Glycerol 1-phosphate. sn-Glycerol 1-phosphate + NADP+ <=> Glycerone phosphate + NADPH + H+ (R05680, EC 1.1.1.261). Catalysed by glycerol-1-phosphate dehydrogenase [NAD(P)+]: PS467_32950.
- Pyruvate <=> Phosphoenolpyruvate. ATP + Pyruvate <=> ADP + Phosphoenolpyruvate (R00200, EC 2.7.1.40). Catalysed by pyruvate kinase: pyk (PS467_11765), pyk (PS467_28295).
- Pyruvate <=> Acetyl-CoA. Pyruvate + CoA + NAD+ <=> Acetyl-CoA + CO2 + NADH + H+ (R00209, EC 1.2.1.104). Catalysed by pyruvate dehydrogenase E1 component subunit alpha: pdhA (PS467_38195); pyruvate dehydrogenase E1 component subunit beta: PS467_38200; pyruvate dehydrogenase E1 component: aceE (PS467_12600), aceE (PS467_13730), PS467_40225; dihydrolipoyl dehydrogenase: lpdA; pyruvate dehydrogenase E2 component (dihydrolipoyllysine-residue acetyltransferase): sucB (PS467_12590), PS467_38205.
- Pyruvate <=> Acetyl-CoA. 2 Reduced ferredoxin + Acetyl-CoA + CO2 + 2 H+ <=> 2 Oxidized ferredoxin + Pyruvate + CoA (R01196, EC 1.2.7.11). Catalysed by 2-oxoglutarate/2-oxoacid ferredoxin oxidoreductase subunit alpha: PS467_23620; 2-oxoglutarate/2-oxoacid ferredoxin oxidoreductase subunit beta: PS467_23615.
- Oxaloacetate <=> Phosphoenolpyruvate. GTP + Oxaloacetate <=> GDP + Phosphoenolpyruvate + CO2 (R00431, EC 4.1.1.32). Catalysed by phosphoenolpyruvate carboxykinase (GTP): PS467_26120.
- Oxaloacetate <=> Phosphoenolpyruvate. ITP + Oxaloacetate <=> IDP + Phosphoenolpyruvate + CO2 (R00726, EC 4.1.1.32). Catalysed by phosphoenolpyruvate carboxykinase (GTP): PS467_26120.
- 4-Coumarate <=> 4-Hydroxystyrene. 4-Coumarate <=> 4-Hydroxystyrene + CO2 (R02952, EC 4.1.1.102). Catalysed by flavin prenyltransferase: PS467_02275, PS467_02285, PS467_23385, PS467_32345, PS467_37455.
- Sinapyl alcohol <=> Syringyl lignin (R03919, EC 1.11.1.21). Catalysed by catalase-peroxidase: katG (PS467_35060).
- 3,4-Dihydroxy-L-phenylalanine <=> Dopamine. 3,4-Dihydroxy-L-phenylalanine <=> Dopamine + CO2 (R02080, EC 4.1.1.28). Catalysed by aromatic-L-amino-acid/L-tryptophan decarboxylase: PS467_34240.
- Dopamine <=> 3,4-Dihydroxyphenylacetaldehyde. Dopamine + H2O + Oxygen <=> 3,4-Dihydroxyphenylacetaldehyde + Ammonia + Hydrogen peroxide (R04300, EC 1.4.3.21). Catalysed by primary-amine oxidase: PS467_31005, PS467_36800.
- 3-(4-Hydroxyphenyl)pyruvate <=> (S)-4-Hydroxymandelate. 3-(4-Hydroxyphenyl)pyruvate + Oxygen <=> (S)-4-Hydroxymandelate + CO2 (R06632, EC 1.13.11.46). Catalysed by 4-hydroxymandelate synthase: hppD (PS467_34840).
- (S)-4-Hydroxymandelate <=> 4-Hydroxyphenylglyoxylate. (S)-4-Hydroxymandelate + Oxygen <=> 4-Hydroxyphenylglyoxylate + Hydrogen peroxide (R06633, EC 1.1.3.46). Catalysed by 4-hydroxymandelate oxidase: PS467_34835, PS467_36455.
- 4-Hydroxyphenylglyoxylate <=> L-4-Hydroxyphenylglycine. 4-Hydroxyphenylglyoxylate + L-Tyrosine <=> L-4-Hydroxyphenylglycine + 3-(4-Hydroxyphenyl)pyruvate (R06626, EC 2.6.1.103). Catalysed by (S)-3,5-dihydroxyphenylglycine transaminase: PS467_34850, PS467_39700.
- Decarbamoylnovobiocin <=> Novobiocin. Decarbamoylnovobiocin + Carbamoyl phosphate <=> Novobiocin + Orthophosphate (R06772, EC 2.1.3.12). Catalysed by decarbamoylnovobiocin carbamoyltransferase: PS467_34415.
- L-Tyrosine <=> 3-(4-Hydroxyphenyl)pyruvate. L-Tyrosine + 2-Oxoglutarate <=> 3-(4-Hydroxyphenyl)pyruvate + L-Glutamate (R00734, EC 2.6.1.1, 2.6.1.9). Catalysed by aspartate aminotransferase: PS467_23775, PS467_39320, PS467_39950; histidinol-phosphate aminotransferase: cobC, PS467_12020, hisC.
- L-Tyrosine <=> Tyramine. L-Tyrosine <=> Tyramine + CO2 (R00736, EC 4.1.1.28). Catalysed by aromatic-L-amino-acid/L-tryptophan decarboxylase: PS467_34240.
- L-Tyrosine <=> 3,4-Dihydroxy-L-phenylalanine. L-Tyrosine + Hydrogen peroxide <=> 3,4-Dihydroxy-L-phenylalanine + H2O (R12611, EC 1.11.2.6). Catalysed by L-tyrosine peroxygenase: PS467_24905.
- Coniferyl alcohol <=> Guaiacyl lignin (R02596, EC 1.11.1.21). Catalysed by catalase-peroxidase: katG.
- 4-Coumaryl alcohol <=> p-Hydroxyphenyl lignin (R04007, EC 1.11.1.21). Catalysed by catalase-peroxidase: katG.
- all-trans-Neurosporene <=> beta-Zeacarotene (R04801, EC 5.5.1.19). Catalysed by lycopene beta-cyclase: PS467_02410.
- Isopentenyl diphosphate + Geranyl diphosphate <=> 2-cis,6-trans-Farnesyl diphosphate. Geranyl diphosphate + Isopentenyl diphosphate <=> 2-cis,6-trans-Farnesyl diphosphate + Diphosphate (R08528, EC 2.5.1.68). Catalysed by short-chain Z-isoprenyl diphosphate synthase: PS467_26320.
- Dimethylallyl diphosphate <=> tRNA containing 6-isopentenyladenosine. Dimethylallyl diphosphate + tRNA adenine <=> Diphosphate + tRNA containing 6-isopentenyladenosine (R01122, EC 2.5.1.75). Catalysed by tRNA dimethylallyltransferase: miaA (PS467_30125).
- Dimethylallyl diphosphate <=> 1-Hydroxy-2-methyl-2-butenyl 4-diphosphate. Dimethylallyl diphosphate + 2 Oxidized ferredoxin + H2O <=> 1-Hydroxy-2-methyl-2-butenyl 4-diphosphate + 2 Reduced ferredoxin + 2 H+ (R08210, EC 1.17.7.4). Catalysed by 4-hydroxy-3-methylbut-2-en-1-yl diphosphate reductase: PS467_26485.
- Chorismate <=> 3-[(1-Carboxyvinyl)oxy]benzoate. Chorismate <=> 3-[(1-Carboxyvinyl)oxy]benzoate + H2O (R10666, EC 4.2.1.151). Catalysed by chorismate dehydratase: PS467_23450.
- 3-[(1-Carboxyvinyl)oxy]benzoate <=> 6-Amino-6-deoxyfutalosine. S-Adenosyl-L-methionine + 3-[(1-Carboxyvinyl)oxy]benzoate + H2O <=> 6-Amino-6-deoxyfutalosine + L-Methionine + HCO3- (R10667, EC 2.5.1.120). Catalysed by aminodeoxyfutalosine synthase: mqnE (PS467_23400).
- Dehypoxanthine futalosine <=> Cyclic dehypoxanthine futalosine. Dehypoxanthine futalosine + S-Adenosyl-L-methionine <=> Cyclic dehypoxanthine futalosine + 5'-Deoxyadenosine + L-Methionine (R08588, EC 1.21.98.1). Catalysed by cyclic dehypoxanthinyl futalosine synthase: mqnC (PS467_23460).
- Cyclic dehypoxanthine futalosine <=> 1,4-Dihydroxy-6-naphthoate. Cyclic dehypoxanthine futalosine <=> 1,4-Dihydroxy-6-naphthoate + Glycerone (R08589, EC 4.1.99.29). Catalysed by 5,8-dihydroxy-2-naphthoate synthase: PS467_18875.
- Menaquinone <=> Menaquinol. Menaquinone + H+ + NADH <=> Menaquinol + NAD+ (R02964, EC 1.6.5.2). Catalysed by NAD(P)H dehydrogenase (quinone): PS467_15750; NAD(P)H dehydrogenase (quinone): PS467_00300, PS467_03255, wrbA (PS467_38735); NAD(P)H dehydrogenase (quinone): PS467_00650, PS467_01180, PS467_23605.
- 6-Amino-6-deoxyfutalosine <=> Futalosine. 6-Amino-6-deoxyfutalosine + H2O <=> Futalosine + Ammonia (R10695, EC 3.5.4.40). Catalysed by aminodeoxyfutalosine deaminase: PS467_29515.
- Futalosine <=> Dehypoxanthine futalosine. Futalosine + H2O <=> Dehypoxanthine futalosine + Hypoxanthine (R08587, EC 3.2.2.26). Catalysed by futalosine hydrolase: PS467_18870.
- Phylloquinol <=> Phylloquinone. Phylloquinone + NADH + H+ <=> Phylloquinol + NAD+ (R03816, EC 1.6.5.2). Catalysed by NAD(P)H dehydrogenase (quinone): PS467_15750; NAD(P)H dehydrogenase (quinone): PS467_00300, PS467_03255, wrbA; NAD(P)H dehydrogenase (quinone): PS467_00650, PS467_01180, PS467_23605.
- Diacetyl <=> (S)-Acetoin. Diacetyl + NADH + H+ <=> (S)-Acetoin + NAD+ (R09078, EC 1.1.1.304). Catalysed by meso-butanediol dehydrogenase / (S,S)-butanediol dehydrogenase / diacetyl reductase: PS467_37995; meso-butanediol dehydrogenase / (S,S)-butanediol dehydrogenase / diacetyl reductase: PS467_28340.
- L-Valine <=> 3-Methyl-2-oxobutanoic acid. L-Valine + Pyruvate <=> 3-Methyl-2-oxobutanoic acid + L-Alanine (R01215, EC 2.6.1.66). Catalysed by alanine-synthesizing transaminase: PS467_26130.
- L-Valine <=> 3-Methyl-2-oxobutanoic acid. L-Valine + H2O + NAD+ <=> 3-Methyl-2-oxobutanoic acid + Ammonia + NADH + H+ (R01434, EC 1.4.1.23, 1.4.1.9). Catalysed by leucine dehydrogenase: PS467_25070; valine dehydrogenase (NAD+): PS467_22380.
- L-Isoleucine <=> (S)-3-Methyl-2-oxopentanoic acid. L-Isoleucine + NAD+ + H2O <=> (S)-3-Methyl-2-oxopentanoic acid + Ammonia + NADH + H+ (R02196, EC 1.4.1.9). Catalysed by leucine dehydrogenase: PS467_25070.
- 2-Oxoglutarate <=> Succinyl-CoA. 2 Reduced ferredoxin + Succinyl-CoA + CO2 + 2 H+ <=> 2 Oxidized ferredoxin + 2-Oxoglutarate + CoA (R01197, EC 1.2.7.11, 1.2.7.3). Catalysed by 2-oxoglutarate/2-oxoacid ferredoxin oxidoreductase subunit alpha: PS467_23620; 2-oxoglutarate/2-oxoacid ferredoxin oxidoreductase subunit beta: PS467_23615.
- 2-Oxoglutarate <=> Succinyl-CoA. 2-Oxoglutarate + CoA + NAD+ <=> Succinyl-CoA + CO2 + NADH + H+ (R08549, EC 1.2.1.105). Catalysed by dihydrolipoyl dehydrogenase: lpdA; multifunctional 2-oxoglutarate metabolism enzyme: PS467_27630.
- L-Glutamate <=> 2-Oxoglutarate. 2 L-Glutamate + NADP+ <=> L-Glutamine + 2-Oxoglutarate + NADPH + H+ (R00114, EC 1.4.1.13). Catalysed by glutamate synthase (NADPH) large chain: gltB (PS467_11890); glutamate synthase (NADPH) small chain: PS467_03510, PS467_11885.
- L-Glutamate <=> L-Glutamyl 5-phosphate. ATP + L-Glutamate <=> ADP + L-Glutamyl 5-phosphate (R00239, EC 2.7.2.11). Catalysed by glutamate 5-kinase: proB (PS467_14985).
- L-Glutamate <=> N-Acetyl-L-glutamate. Acetyl-CoA + L-Glutamate <=> CoA + N-Acetyl-L-glutamate (R00259, EC 2.3.1.1). Catalysed by amino-acid N-acetyltransferase: PS467_19625; glutamate N-acetyltransferase / amino-acid N-acetyltransferase: argJ (PS467_33360); N-acetylglutamate synthase: PS467_26750.
- N-Acetyl-L-glutamate <=> N-Acetyl-L-glutamate 5-phosphate. ATP + N-Acetyl-L-glutamate <=> ADP + N-Acetyl-L-glutamate 5-phosphate (R02649, EC 2.7.2.8). Catalysed by acetylglutamate kinase: PS467_10020, argB (PS467_33365).
- L-Glutamate + L-Aspartate 4-semialdehyde <=> 2-Oxoglutarate + L-2,4-Diaminobutanoate (R06977, EC 2.6.1.76). Catalysed by diaminobutyrate-2-oxoglutarate transaminase: ectB (PS467_11205), PS467_30160, ectB (PS467_30550), ectB (PS467_39670).
- Links L-2,4-Diaminobutanoate and 1,3-Diaminopropane. L-2,4-Diaminobutanoate <=> 1,3-Diaminopropane + CO2 (R07650, EC 4.1.1.86). Catalysed by L-2,4-diaminobutyrate decarboxylase: PS467_11825, PS467_25200.
- Uroporphyrinogen I <=> Coproporphyrinogen I. Uroporphyrinogen I <=> Coproporphyrinogen I + 4 CO2 (R04972, EC 4.1.1.37). Catalysed by uroporphyrinogen decarboxylase: hemE.
- Coproporphyrinogen III <=> Coproporphyrin III. Coproporphyrinogen III + 3 Oxygen <=> Coproporphyrin III + 3 Hydrogen peroxide (R04178, EC 1.3.3.15). Catalysed by protoporphyrinogen/coproporphyrinogen III oxidase: hemG.
- Protoporphyrin <=> Magnesium protoporphyrin. ATP + Protoporphyrin + Magnesium cation + H2O <=> ADP + Orthophosphate + Magnesium protoporphyrin + 2 H+ (R03877, EC 6.6.1.1). Catalysed by magnesium chelatase subunit D: PS467_11150.
- Heme <=> Heme O. Heme + H2O + trans,trans-Farnesyl diphosphate <=> Heme O + Diphosphate (R07411, EC 2.5.1.141). Catalysed by heme o synthase: PS467_11470.
- Heme O <=> Heme A. Heme O + H2O + 2 Acceptor <=> Heme A + 2 Reduced acceptor (R07412, EC 1.17.99.9). Catalysed by heme a synthase: PS467_11455.
- Heme <=> Biliverdin. Heme + 6 Reduced ferredoxin + 3 Oxygen + 6 H+ <=> Biliverdin + Fe2+ + CO + 6 Oxidized ferredoxin + 3 H2O (R11579, EC 1.14.15.20). Catalysed by heme oxygenase (biliverdin-producing, ferredoxin): PS467_12985.
- 3-Phospho-D-glycerate <=> 3-Phospho-D-glyceroyl phosphate. ATP + 3-Phospho-D-glycerate <=> ADP + 3-Phospho-D-glyceroyl phosphate (R01512, EC 2.7.2.3). Catalysed by phosphoglycerate kinase: PS467_11525.
- 3-Phospho-D-glycerate <=> 3-Phosphonooxypyruvate. 3-Phospho-D-glycerate + NAD+ <=> 3-Phosphonooxypyruvate + NADH + H+ (R01513, EC 1.1.1.95). Catalysed by D-3-phosphoglycerate dehydrogenase / 2-oxoglutarate reductase: PS467_19140, serA (PS467_28955), PS467_38425.
- L-Serine <=> Pyruvate. L-Serine <=> Pyruvate + Ammonia (R00220, EC 4.3.1.17, 4.3.1.19). Catalysed by L-serine dehydratase: PS467_28705; threonine dehydratase: ilvA (PS467_26065), PS467_37055.
- L-Serine <=> O-Phospho-L-serine. O-Phospho-L-serine + H2O <=> L-Serine + Orthophosphate (R00582, EC 3.1.3.3). Catalysed by phosphoserine phosphatase: serB (PS467_10810), PS467_21100.
- O-Phospho-L-serine <=> 3-Phosphonooxypyruvate. O-Phospho-L-serine + 2-Oxoglutarate <=> 3-Phosphonooxypyruvate + L-Glutamate (R04173, EC 2.6.1.52). Catalysed by phosphoserine aminotransferase: serC (PS467_18800).
- L-Serine <=> L-Cysteine. L-Serine + Hydrogen sulfide <=> L-Cysteine + H2O (R00891, EC 4.2.1.22). Catalysed by cystathionine beta-synthase: PS467_17620.
- L-Serine <=> L-Cystathionine. L-Serine + L-Homocysteine <=> L-Cystathionine + H2O (R01290, EC 4.2.1.22). Catalysed by cystathionine beta-synthase: PS467_17620.
- L-Cystathionine <=> L-Cysteine. L-Cystathionine + H2O <=> L-Cysteine + Ammonia + 2-Oxobutanoate (R01001, EC 4.4.1.1). Catalysed by cystathionine gamma-lyase: PS467_21070.
- L-Cystathionine <=> L-Homocysteine. L-Cystathionine + H2O <=> L-Homocysteine + Ammonia + Pyruvate (R01286, EC 4.4.1.13). Catalysed by cysteine-S-conjugate beta-lyase: PS467_01910.
- L-Homocysteine <=> L-Methionine. 5-Methyltetrahydrofolate + L-Homocysteine <=> Tetrahydrofolate + L-Methionine (R00946, EC 2.1.1.13). Catalysed by 5-methyltetrahydrofolate--homocysteine methyltransferase: metH (PS467_09810).
- 2-(2'-Methylthio)ethylmalic acid <=> 3-(2'-Methylthio)ethylmalic acid (R08620, EC 4.2.1.170). Catalysed by 3-isopropylmalate/(R)-2-methylmalate dehydratase large subunit: leuC.
- 2-Oxo-5-methylthiopentanoic acid <=> Homomethionine. 2-Oxo-5-methylthiopentanoic acid + L-Amino acid <=> Homomethionine + 2-Oxo acid (R08622, EC 2.6.1.-). Catalysed by branched-chain amino acid aminotransferase: PS467_24860, PS467_29015, PS467_33585.
- L-Homocysteine <=> L-Methionine. S-Methyl-L-methionine + L-Homocysteine <=> 2 L-Methionine (R11063, EC 2.1.1.10). Catalysed by homocysteine S-methyltransferase: mmuM (PS467_30590).
- D-Glycerate <=> 2-Phospho-D-glycerate. D-Glycerate + ATP <=> 2-Phospho-D-glycerate + ADP (R08572, EC 2.7.1.165). Catalysed by glycerate 2-kinase: PS467_31635, PS467_35555.
- 2-Phospho-D-glycerate <=> Phosphoenolpyruvate. 2-Phospho-D-glycerate <=> Phosphoenolpyruvate + H2O (R00658, EC 4.2.1.11). Catalysed by enolase 1/2/3: eno (PS467_17700), eno (PS467_39180).
- 2-Phospho-D-glycerate <=> 3-Phospho-D-glycerate (R01518, EC 5.4.2.11). Catalysed by 2,3-bisphosphoglycerate-dependent phosphoglycerate mutase: PS467_19490.
- Ammonia <=> L-Glutamine. L-Glutamine + H2O <=> L-Glutamate + Ammonia (R00256, EC 3.5.1.2, 6.3.5.5). Catalysed by glutaminase: PS467_27430; carbamoyl-phosphate synthase large subunit: carB; carbamoyl-phosphate synthase small subunit: carA; phosphoribosylformylglycinamidine synthase subunit PurQ / glutaminase: purQ (PS467_22345).
- L-Proline <=> (S)-1-Pyrroline-5-carboxylate. L-Proline + NAD+ <=> (S)-1-Pyrroline-5-carboxylate + NADH + H+ (R01248, EC 1.5.1.2). Catalysed by pyrroline-5-carboxylate reductase: proC (PS467_23135).
- L-Proline <=> (S)-1-Pyrroline-5-carboxylate. L-Proline + NADP+ <=> (S)-1-Pyrroline-5-carboxylate + NADPH + H+ (R01251, EC 1.5.1.2). Catalysed by pyrroline-5-carboxylate reductase: proC.
- L-Proline <=> (S)-1-Pyrroline-5-carboxylate. L-Proline + Quinone <=> (S)-1-Pyrroline-5-carboxylate + Hydroquinone (R01253, EC 1.5.5.2). Catalysed by proline dehydrogenase: PS467_28990.
- ATP + Glycerol <=> ADP + sn-Glycerol 3-phosphate (R00847, EC 2.7.1.30). Catalysed by glycerol kinase: glpK (PS467_05075), glpK (PS467_09825), glpK (PS467_36860).
- Links sn-Glycerol 3-phosphate and Glycerol. sn-Glycerol 3-phosphate + H2O <=> Glycerol + Orthophosphate (R00841, EC 3.1.3.21). Catalysed by glycerol-1-phosphatase: PS467_10705.
- Links Glycerol and Glycerone. Glycerol + NAD+ <=> Glycerone + NADH + H+ (R01034, EC 1.1.1.6). Catalysed by glycerol dehydrogenase: PS467_28360.
- Links D-Glyceraldehyde and D-Glycerate. D-Glyceraldehyde + NAD+ + H2O <=> D-Glycerate + NADH + H+ (R01752, EC 1.2.1.3). Catalysed by aldehyde dehydrogenase (NAD+): PS467_00250, PS467_13265, PS467_17930, PS467_19835, PS467_36000, PS467_38525, PS467_39895.
- CDP-diacylglycerol <=> Phosphatidylserine. CDP-diacylglycerol + L-Serine <=> CMP + Phosphatidylserine (R01800, EC 2.7.8.8). Catalysed by CDP-diacylglycerol---serine O-phosphatidyltransferase: pssA (PS467_31640).
- Phosphatidylserine <=> Phosphatidylethanolamine. Phosphatidylserine <=> Phosphatidylethanolamine + CO2 (R02055, EC 4.1.1.65). Catalysed by phosphatidylserine decarboxylase: PS467_31645.
